# Sulfur cycle - Nocardia terpenica
KEGG pathway ntp01320
Organism: Nocardia terpenica (Prokaryotes > Bacteria > Actinomycetota > Nocardia)
Projected from a reference pathway through KEGG orthologs, so not all of it need apply to this organism.
Class: Pathway map

Sulfur is one of the six most common chemical elements CHNOPS that constitute living organisms. This map shows a biogeochemical cycle of sulfur compounds and how different microorganisms are responsible for chemical transformations under different environments including atmospheric, hydrospheric and lithospheric environments. Details of chemical reactions and responsible enzymes are shown in map00920 for Sulfur metabolism. Here chemical transformations are represented by KEGG modules, including sulfur reduction from elemental sulfur to hydrogen sulfide by sulfur-reducing bacteria and archaea, sulfide oxidation from hydrogen sulfide to elemental sulfur by sulfur-oxidizing phototrophs, sulfur oxidataion from thiosulfate to sulfate by sulfur-oxidizing chemotrophs, dissimilatory sulfate reduction by sulfate-reducing bacteria and archaea, and assimilatory sulfate reduction by both prokaryotes and eukaryotes excluding animals.

Assimilatory sulfate reduction, sulfate => H2S (module M00176, complete in this genome)
1) Sulfate => Adenylyl sulfate. ATP + Sulfate <=> Diphosphate + Adenylyl sulfate (R00529, EC 2.7.7.4). Catalysed by bifunctional enzyme CysN/CysC: cysC (CRH09_12420); sulfate adenylyltransferase subunit 1: CRH09_10750; sulfate adenylyltransferase subunit 2: CRH09_10755, CRH09_12415.
2) Adenylyl sulfate => 3'-Phosphoadenylyl sulfate. ATP + Adenylyl sulfate <=> ADP + 3'-Phosphoadenylyl sulfate (R00509, EC 2.7.1.25). Catalysed by bifunctional enzyme CysN/CysC: cysC.
3) 3'-Phosphoadenylyl sulfate => Sulfite. Thioredoxin + 3'-Phosphoadenylyl sulfate <=> Thioredoxin disulfide + Sulfite + Adenosine 3',5'-bisphosphate (R02021, EC 1.8.4.8). Catalysed by phosphoadenosine phosphosulfate reductase: CRH09_10760.
4) Sulfite => Hydrogen sulfide. Hydrogen sulfide + 3 NADP+ + 3 H2O <=> Sulfite + 3 NADPH + 3 H+ (R00858, EC 1.8.1.2). Catalysed by sulfite reductase (NADPH) flavoprotein alpha-component: CRH09_36705. Alternatively: Hydrogen sulfide + 6 Oxidized ferredoxin + 3 H2O <=> Sulfite + 6 Reduced ferredoxin + 6 H+ (R00859, EC 1.8.7.1). Catalysed by sulfite reductase (ferredoxin): CRH09_10765.

Further reactions
* Hydrogen sulfide => L-Cysteine. O-Acetyl-L-serine + Hydrogen sulfide <=> L-Cysteine + Acetate (R00897, EC 2.5.1.47). Catalysed by cysteine synthase: CRH09_02250, CRH09_04785.

Modules complete in this genome
* Assimilatory sulfate reduction, sulfate => H2S (M00176)
